One subsystem of GFM_TBhypometabat3815_SEED_model (celawson87/reverseEcology), a genome-scale metabolic model of an organism or community that the file does not name: 14 reactions and 15 genes.
The model file names no subsystems; reactions are grouped by the subsystem or pathway that their identifiers have in BiGG, VMH, KEGG or MetaCyc, so a group may be only a fragment of its pathway.

reaction | equation | compartment | EC | gene rule | PMID
2-Deoxy-D-ribose 1-phosphate 1,5-phosphomutase | deoxyribose-1-phosphate <=> deoxyribose-5-phosphate | cytosol_0 | 5.4.2.7 | kb|g.234910.CDS.1253 | -
Deoxyribokinase | deoxyribose-5-phosphate + ADP <=> ATP + Thyminose | cytosol_0 | 2.7.1.15 | kb|g.234910.CDS.479 | -
2-Deoxy-D-ribose-5-phosphate acetaldehyde-lyase | deoxyribose-5-phosphate <=> Glyceraldehyde3-phosphate + Acetaldehyde | cytosol_0 | 4.1.2.4 | kb|g.234910.CDS.1345 | -
Sedoheptulose-7-phosphate:D-glyceraldehyde-3-phosphate | Sedoheptulose7-phosphate + Glyceraldehyde3-phosphate <=> D-Xylulose5-phosphate + ribose-5-phosphate | cytosol_0 | 2.2.1.1 | kb|g.234910.CDS.238 | -
ATP:D-ribose 5-phosphotransferase | D-Ribose + ATP <=> ADP + ribose-5-phosphate | cytosol_0 | 2.7.1.15 | kb|g.234910.CDS.479 | -
ATP:D-ribose-5-phosphate pyrophosphotransferase | ATP + ribose-5-phosphate <=> AMP + PRPP | cytosol_0 | 2.7.6.1 | kb|g.234910.CDS.762 | -
D-Ribose-5-phosphate ketol-isomerase | ribose-5-phosphate <=> D-Ribulose5-phosphate | cytosol_0 | 5.3.1.6 | kb|g.234910.CDS.169 | -
D-arabino-3-Hexulose 6-phosphate formaldehyde-lyase | D-Ribulose5-phosphate + Formaldehyde <=> D-arabino-6-Phospho-hex-3-ulose | cytosol_0 | 4.1.2.- | kb|g.234910.CDS.1600 | -
D-Ribose 1,5-phosphomutase | Ribose 1-phosphate <=> ribose-5-phosphate | cytosol_0 | 5.4.2.7 | kb|g.234910.CDS.1253 | -
Sedoheptulose-7-phosphate:D-glyceraldehyde-3-phosphate | Sedoheptulose7-phosphate + Glyceraldehyde3-phosphate <=> D-Erythrose4-phosphate + D-fructose-6-phosphate | cytosol_0 | 2.2.1.2 | kb|g.234910.CDS.843 or kb|g.234910.CDS.446 or kb|g.234910.CDS.408 | -
beta-D-Glucose-6-phosphate:NADP+ 1-oxoreductase | NADP + beta-D-Glucose 6-phosphate <=> H+ + 6-phospho-D-glucono-1-5-lactone + NADPH | cytosol_0 | 1.1.1.49 | kb|g.234910.CDS.845 | -
6-Phospho-D-glucono-1,5-lactone lactonohydrolase | H2O + 6-phospho-D-glucono-1-5-lactone => H+ + 6-Phospho-D-gluconate | cytosol_0 | 3.1.1.31 | kb|g.234910.CDS.846 | -
6-Phospho-D-gluconate:NADP+ 2-oxidoreductase (decarboxylating) | NADP + 6-Phospho-D-gluconate => CO2 + D-Ribulose5-phosphate + NADPH | cytosol_0 | 1.1.1.44 | kb|g.234910.CDS.844 | -
D-Glucono-1,5-lactone lactonohydrolase | H2O + Gluconolactone => H+ + GLCN | cytosol_0 | 3.1.1.17 | kb|g.234910.CDS.1937 or kb|g.234910.CDS.17 | -

Subsystem: Pentose phosphate pathway